Folate metabolism in Lactobacillus iners LEAF 3008A a
Subsystem of AGORA2 Lactobacillus iners LEAF 3008A a, a genome-scale metabolic model of Lactobacillus iners LEAF 3008A a, version 2.01. It holds 21 reactions and 20 genes.
Reactions are grouped by the subsystem they have in other AGORA2 strains.

- 5-formyltetrahydrofolate(2-) + L-glutamate <-> proton + N-Formyl-L-glutamate + 5,6,7,8-Tetrahydrofolate in the cytoplasm. 5-Formyltetrahydrofolate:L-glutamate N-formiminotransferase, encoded by fmt or HMPREF9219_RS04730.
- 7,8-Dihydrofolate + proton + Nicotinamide adenine dinucleotide phosphate - reduced <-> Nicotinamide adenine dinucleotide phosphate + 5,6,7,8-Tetrahydrofolate in the cytoplasm. Dihydrofolate Reductase (EC 1.5.1.3), encoded by 879304.3.768_12.peg. Rhea 15012; KEGG R00939; MetaNetX MNXR97401.
- ATP + L-glutamate + 5,6,7,8-Tetrahydrofolate -> ADP + proton + hydrogenphosphate + Tetrahydrofolyl-[Glu](2) in the cytoplasm. TetrahydrofolateL-glutamate gamma-ligase (ADP-forming) (EC 6.3.2.17), encoded by 879304.3.1202_11_19.peg or 879304.3.953_11_19.peg. MetaNetX MNXR82872.
- ATP + Formate + 5,6,7,8-Tetrahydrofolate -> 10-Formyltetrahydrofolate + ADP + hydrogenphosphate in the cytoplasm. Formate-Tetrahydrofolate Ligase (EC 6.3.2.17), encoded by WP_006736649.1 or HMPREF9219_RS05845. MetaNetX MNXR2319.
- 10-Formyltetrahydrofolate + ATP + 4 L-glutamate -> 10-formyltetrahydrofolate-[Glu](5) + ADP + 3 Water + proton + hydrogenphosphate in the cytoplasm. Folylpolyglutamate Synthetase (10Fthf) (EC 6.3.2.17), encoded by (HMPREF9219_RS06125 or HMPREF9219_RS04840) and (HMPREF9219_RS06125 or HMPREF9219_RS04840). MetaNetX MNXR81305.
- Water + 5,10-Methenyltetrahydrofolate <-> 10-Formyltetrahydrofolate + proton in the cytoplasm. Methenyltetrahydrofolate Cyclohydrolase (EC 3.5.4.9), encoded by WP_006736649.1 or HMPREF9219_RS05845 or (HMPREF9219_RS06050 and HMPREF9219_RS06050). Rhea 23703; KEGG R01655; MetaNetX MNXR101748.
- 5-Formiminotetrahydrofolate + L-glutamate <-> N-Formimidoyl-L-glutamate + proton + 5,6,7,8-Tetrahydrofolate in the cytoplasm. Glutamate formiminotransferase (EC 2.1.2.5) @ Glutamate formyltransferase, encoded by HMPREF9219_RS04730 or fmt. MetaNetX MNXR32839.
- 7,8-dihydroneopterin 3-triphosphate(4-) + 3 Water -> Dihydroneopterin + 2 proton + 3 hydrogenphosphate in the cytoplasm. alkaline phosphatase (Dihydroneopterin) (EC 3.1.3.1), encoded by WP_006736601.1. MetaNetX MNXR603.
- Dihydroneopterin -> 2-Amino-4-hydroxy-6-hydroxymethyl-7,8-dihydropteridine + glycolaldehyde in the cytoplasm. dihydroneopterin aldolase (EC 4.1.2.25), encoded by 879304.3.1205_7.peg. MetaNetX MNXR1567.
- 2-Amino-4-hydroxy-6-hydroxymethyl-7,8-dihydropteridine + 4-Aminobenzoate -> Dihydropteroate + Water in the cytoplasm. dihydropteroate synthase (EC 2.5.1.15), encoded by HMPREF9219_RS06115 or WP_006736679.1. MetaNetX MNXR1587.
- ATP + Dihydropteroate + L-glutamate -> ADP + 7,8-Dihydrofolate + proton + hydrogenphosphate in the cytoplasm. dihydrofolate synthase (EC 6.3.2.12), encoded by 879304.3.1202_11_19.peg or 879304.3.953_11_19.peg. MetaNetX MNXR32670.
- 7,8-Dihydrofolate + Nicotinamide adenine dinucleotide phosphate <-> Folate + Nicotinamide adenine dinucleotide phosphate - reduced in the cytoplasm. dihydrofolate reductase (EC 1.5.1.3), encoded by HMPREF9219_RS03910. MetaNetX MNXR2269.
- 2-Amino-4-hydroxy-6-hydroxymethyl-7,8-dihydropteridine + ATP -> 2-Amino-4-hydroxy-6-hydroxymethyl-7,8-dihydropteridine diphosphate + AMP + proton in the cytoplasm. 2-amino-4-hydroxy-6-hydroxymethyldihydropteridine diphosphokinase (EC 2.7.6.3), encoded by 879304.3.1204.peg. MetaNetX MNXR55638.
- 2-Amino-4-hydroxy-6-hydroxymethyl-7,8-dihydropteridine diphosphate + 4-Aminobenzoate -> Dihydropteroate + Diphosphate in the cytoplasm. dihydropteroate synthase (EC 2.5.1.15), encoded by 879304.3.1200.peg. MetaNetX MNXR69004.
- 5-formyltetrahydrofolate(2-) + ATP -> ADP + 5,10-Methenyltetrahydrofolate + hydrogenphosphate in the cytoplasm. 5-Formethyltetrahydrofolate Cyclo-Ligase (EC 6.3.3.2), encoded by WP_006729879.1 or HMPREF9219_RS05485. Rhea 10491; KEGG R02301; MetaNetX MNXR99668.
- 5,10-Methylenetetrahydrofolate + Nicotinamide adenine dinucleotide phosphate <-> 5,10-Methenyltetrahydrofolate + Nicotinamide adenine dinucleotide phosphate - reduced in the cytoplasm. Methylenetetrahydrofolate Dehydrogenase (NADP) (EC 1.5.1.5), encoded by HMPREF9219_RS06050 and HMPREF9219_RS06050. Rhea 22815; KEGG R01220; MetaNetX MNXR101749.
- 5-Methyltetrahydrofolate + Nicotinamide adenine dinucleotide phosphate <-> 2 proton + 5,10-Methylenetetrahydrofolate + Nicotinamide adenine dinucleotide phosphate - reduced in the cytoplasm. methylenetetrahydrofolate reductase NADPH2 (EC 1.5.1.20), no gene assigned. MetaNetX MNXR3645.
- GTP + Water -> Formamidopyrimidine nucleoside triphosphate in the cytoplasm. GTP 7, 8-8, 9-Dihydrolase (EC 3.5.4.16), encoded by HMPREF9219_RS06130. MetaNetX MNXR2834.
- Formamidopyrimidine nucleoside triphosphate + Water -> 2,5-Diaminopyrimidine nucleoside triphosphate + Formate + proton in the cytoplasm. Formamidopyrimidine Nucleoside Triphosphate 7, 8-8, 9-Dihydrolase (EC 3.5.4.16), encoded by HMPREF9219_RS06130. MetaNetX MNXR85297.
- 2,5-Diaminopyrimidine nucleoside triphosphate -> 2,5-Diamino-6-(5-triphosphoryl-3,4-trihydroxy-2-oxopentyl)- amino-4-oxopyrimidine in the cytoplasm. GTP 7, 8-8, 9-Dihydrolase (EC 3.5.4.16), encoded by HMPREF9219_RS06130. MetaNetX MNXR74388.
- 7,8-dihydroneopterin 3-triphosphate(4-) + Water -> 2,5-Diamino-6-(5-triphosphoryl-3,4-trihydroxy-2-oxopentyl)- amino-4-oxopyrimidine in the cytoplasm. 2-Amino-4-Hydroxy-6- (Erythro-1, 2, 3-Trihydroxypropyl) Dihydropteridine Triphosphate 7, 8-8, 9-Dihydrolase (EC 3.5.4.16), encoded by HMPREF9219_RS06130. MetaNetX MNXR74304.

Genes: fmt, HMPREF9219_RS04730, WP_006736601.1, HMPREF9219_RS03910, 879304.3.768_12.peg, 879304.3.1202_11_19.peg, 879304.3.953_11_19.peg, 879304.3.1205_7.peg, HMPREF9219_RS06115, WP_006736679.1, 879304.3.1200.peg, HMPREF9219_RS06125, HMPREF9219_RS04840, WP_006729879.1, HMPREF9219_RS05485, WP_006736649.1, HMPREF9219_RS05845, 879304.3.1204.peg, HMPREF9219_RS06050, HMPREF9219_RS06130